Metabolism of xenobiotics by cytochrome P450 in Gardnerella vaginalis JCP8070
Subsystem of 1261065.4 (emmamglass/bacterialvaginosis_interactions), a genome-scale metabolic model of Gardnerella vaginalis JCP8070. It holds 20 reactions and 2 genes.
The model file names no subsystems; reactions are grouped by the subsystem or pathway that their identifiers have in BiGG, VMH, KEGG or MetaCyc, so a group may be only a fragment of its pathway.
The model names genes by KEGG entries, such as abs:AZOBR_p1130155. These are probably homologs, not this organism's own genes.

reaction | equation | compartment | EC | gene rule | PMID
rxn16246_c: glutathione-S-transferase | GSH + 2,3-Epoxyaflatoxin B1 ⇌ Aflatoxin B1exo-8,9-epoxide-GSH | cytosol | 2.5.1.18 | abs:AZOBR_p1130155 | -
rxn04895_c: 1,1-Dichloroethylene-Epoxide:Glutathione S-(Chloroepoxyethyl)Transferase [2-(S-Glutathionyl)Acetyl-Chloride-Forming] | 2,2-Dichlorooxirane + GSH ⇌ 2-(S-Glutathionyl)acetyl chloride + Cl- + H+ | cytosol | 2.5.1.18 | abs:AZOBR_p1130155 | -
rxn04903_c: Trichloroethene:Glutathione S-(1,2-Dichlorovinyl)Transferase | TCE + GSH ⇌ DCVG + H+ + Cl- | cytosol | 2.5.1.18 | abs:AZOBR_p1130155 | -
rxn07181_c: 2-(S-Glutathionyl)Acetyl-Chloride:Glutathione 2-(S-Glutathionyl)Acetyltransferase | GSH + 2-(S-Glutathionyl)acetyl chloride ⇌ 2-(S-Glutathionyl)acetyl glutathione + H+ + Cl- | cytosol | 2.5.1.18 | abs:AZOBR_p1130155 | -
rxn04896_c: Chloroacetyl-Chloride:Glutathione S-Chloroacetyltransferase | Chloroacetyl chloride + GSH ⇌ S-(2-Chloroacetyl)glutathione + H+ + Cl- | cytosol | 2.5.1.18 | abs:AZOBR_p1130155 | -
rxn04832_c: 1-Nitro-5-Hydroxy-6-Glutathionyl-5,6-Dihydronaphthalene Glutathione-Lyase (Epoxide-Forming) | 1-Nitronaphthalene-5,6-oxide + GSH ⇌ 1-Nitro-5-hydroxy-6-glutathionyl-5,6-dihydronaphthalene | cytosol | 2.5.1.18 | abs:AZOBR_p1130155 | -
rxn04830_c: 1-Nitro-7-Hydroxy-8-Glutathionyl-7,8-Dihydronaphthalene Glutathione-Lyase (Epoxide-Forming) | 1-Nitronaphthalene-7,8-oxide + GSH ⇌ 1-Nitro-7-hydroxy-8-glutathionyl-7,8-dihydronaphthalene | cytosol | 2.5.1.18 | abs:AZOBR_p1130155 | -
rxn04873_c: 2,3-Dihydro-2-S-Glutathionyl-3-Hydroxy Bromobenzene Glutathione-Lyase (Epoxide-Forming) | Bromobenzene-2,3-oxide + GSH ⇌ 2,3-Dihydro-2-S-glutathionyl-3-hydroxy bromobenzene | cytosol | 2.5.1.18 | abs:AZOBR_p1130155 | -
rxn15652_c: 7,8-dihydro-7-hydroxy-8-S-glutathionyl-benzo[a]pyrene hydrolase | Benzo[a]pyrene-cis-7,8-dihydrodiol + GSH ⇌ 7,8-Dihydro-7-hydroxy-8-S-glutathionyl-benzo[a]pyrene + H2O | cytosol | 2.5.1.18 | abs:AZOBR_p1130155 | -
rxn04811_c: (1S)-Hydroxy-(2S)-Glutathionyl-1,2-Dihydronaphthalene Glutathione-Lyase (Epoxide-Forming) | (1S,2R)-Naphthalene epoxide + GSH ⇌ (1S)-Hydroxy-(2S)-glutathionyl-1,2-dihydronaphthalene | cytosol | 2.5.1.18 | abs:AZOBR_p1130155 | -
rxn04894_c: S-(2,2-Dichloro-1-Hydroxy)Ethyl-Glutathione 2,2-Dichloroacetaldehyde-Lyase (Glutathione-Forming) | 2,2-Dichloroacetaldehyde + GSH ⇌ S-(2,2-Dichloro-1-hydroxy)ethyl glutathione | cytosol | 2.5.1.18 | abs:AZOBR_p1130155 | -
rxn04886_c: 4,5-Dihydro-4-Hydroxy-5-S-Glutathionyl-Benzo[A]Pyrene Glutathione-Lyase (Epoxide-Forming) | Benzo[a]pyrene-4,5-oxide + GSH ⇌ 4,5-Dihydro-4-hydroxy-5-S-glutathionyl-benzo[a]pyrene | cytosol | 2.5.1.18 | abs:AZOBR_p1130155 | -
rxn31883_c: 2-Bromoacetaldehyde:Glutathione S-(Formylmethyl)Transferase | 2-Bromoacetaldehyde + GSH ⇌ HBr + S-(Formylmethyl)glutathione + H+ | cytosol | 2.5.1.18 | abs:AZOBR_p1130155 | -
rxn32152_c: 1,2-Dibromoethane:Glutathione Ethylenetransferase | 1,2-Dibromoethane + GSH ⇌ Glutathione episulfonium ion + H+ + 2 HBr | cytosol | 2.5.1.18 | abs:AZOBR_p1130155 | -
rxn04810_c: (1R)-Glutathionyl-(2R)-Hydroxy-1,2-Dihydronaphthalene Glutathione-Lyase (Epoxide-Forming) | GSH + (1S,2R)-Naphthalene epoxide ⇌ (1R)-Glutathionyl-(2R)-hydroxy-1,2-dihydronaphthalene | cytosol | 2.5.1.18 | abs:AZOBR_p1130155 | -
rxn04872_c: 3,4-Dihydro-3-Hydroxy-4-S-Glutathionyl Bromobenzene Glutathione-Lyase (Epoxide-Forming) | Bromobenzene-3,4-oxide + GSH ⇌ 3,4-Dihydro-3-hydroxy-4-S-glutathionyl bromobenzene | cytosol | 2.5.1.18 | abs:AZOBR_p1130155 | -
rxn04833_c: 1-Nitro-5-Glutathionyl-6-Hydroxy-5,6-Dihydronaphthalene Glutathione-Lyase (Epoxide-Forming) | GSH + 1-Nitronaphthalene-5,6-oxide ⇌ 1-Nitro-5-glutathionyl-6-hydroxy-5,6-dihydronaphthalene | cytosol | 2.5.1.18 | abs:AZOBR_p1130155 | -
rxn04809_c: (1R)-Hydroxy-(2R)-Glutathionyl-1,2-Dihydronaphthalene Glutathione-Lyase (Epoxide-Forming) | (1R,2S)-Naphthalene epoxide + GSH ⇌ (1R)-Hydroxy-(2R)-glutathionyl-1,2-dihydronaphthalene | cytosol | 2.5.1.18 | abs:AZOBR_p1130155 | -
rxn04831_c: 1-Nitro-7-Glutathionyl-8-Hydroxy-7,8-Dihydronaphthalene Glutathione-Lyase (Epoxide-Forming) | GSH + 1-Nitronaphthalene-7,8-oxide ⇌ 1-Nitro-7-glutathionyl-8-hydroxy-7,8-dihydronaphthalene | cytosol | 2.5.1.18 | abs:AZOBR_p1130155 | -
rxn32682_c: Trichloroethanol:NAD+ oxidoreductase | Chloral hydrate + NADH + H+ ⇌ Trichloroethanol + H2O + NAD | cytosol | 1.1.1.1 | gvg:HMPREF0421_20841 | -

Genes: abs:AZOBR_p1130155, gvg:HMPREF0421_20841